Pathway: Metabolic pathways - Tenacibaculum pacificus (part 3 of 5)
KEGG pathway tpac01100
Organism: Tenacibaculum pacificus (Prokaryotes > Bacteria > Bacteroidota > Tenacibaculum)
Genes are placed on KEGG's reference pathway by orthology. The organism may not use every step.

Pimeloyl-ACP biosynthesis, BioC-BioH pathway, malonyl-ACP => pimeloyl-ACP (module M00572, partly present)
Step 2: Malonyl-[acp] methyl ester <=> 3-Ketoglutaryl-[acp] methyl ester. Malonyl-[acp] methyl ester + Malonyl-[acyl-carrier protein] <=> 3-Ketoglutaryl-[acp] methyl ester + CO2 + Acyl-carrier protein (R10115, EC 2.3.1.179). Catalysed by 3-oxoacyl-[acyl-carrier-protein] synthase II: fabF.
Step 3: 3-Ketoglutaryl-[acp] methyl ester <=> 3-Hydroxyglutaryl-[acp] methyl ester. 3-Ketoglutaryl-[acp] methyl ester + NADPH + H+ <=> 3-Hydroxyglutaryl-[acp] methyl ester + NADP+ (R10116, EC 1.1.1.100). Catalysed by 3-oxoacyl-[acyl-carrier protein] reductase: PG913_01925, PG913_03425, fabG (PG913_05485).
Step 4: 3-Hydroxyglutaryl-[acp] methyl ester <=> Enoylglutaryl-[acp] methyl ester. Reaction R10117. No gene is listed for this step.
Step 5: Enoylglutaryl-[acp] methyl ester <=> Glutaryl-[acp] methyl ester. Enoylglutaryl-[acp] methyl ester + NADPH + H+ <=> Glutaryl-[acp] methyl ester + NADP+ (R10118, EC 1.3.1.10). Catalysed by enoyl-[acyl-carrier protein] reductase I: PG913_07370.
Step 6: Glutaryl-[acp] methyl ester <=> 3-Ketopimeloyl-[acp] methyl ester. Glutaryl-[acp] methyl ester + Malonyl-[acyl-carrier protein] <=> 3-Ketopimeloyl-[acp] methyl ester + CO2 + Acyl-carrier protein (R10119, EC 2.3.1.179). Catalysed by 3-oxoacyl-[acyl-carrier-protein] synthase II: fabF.
Step 7: 3-Ketopimeloyl-[acp] methyl ester <=> 3-Hydroxypimeloyl-[acp] methyl ester. 3-Ketopimeloyl-[acp] methyl ester + NADPH + H+ <=> 3-Hydroxypimeloyl-[acp] methyl ester + NADP+ (R10120, EC 1.1.1.100). Catalysed by 3-oxoacyl-[acyl-carrier protein] reductase: PG913_01925, PG913_03425, fabG.
Step 8: 3-Hydroxypimeloyl-[acp] methyl ester <=> Enoylpimeloyl-[acp] methyl ester. Reaction R10121. No gene is listed for this step.
Step 9: Enoylpimeloyl-[acp] methyl ester <=> Pimeloyl-[acyl-carrier protein] methyl ester. Enoylpimeloyl-[acp] methyl ester + NADPH + H+ <=> Pimeloyl-[acyl-carrier protein] methyl ester + NADP+ (R10122, EC 1.3.1.10). Catalysed by enoyl-[acyl-carrier protein] reductase I: PG913_07370.
Step 10: Pimeloyl-[acyl-carrier protein] methyl ester <=> Pimeloyl-[acyl-carrier protein]. Reaction R09725. No gene is listed for this step.

PreQ1 biosynthesis, GTP => 7-Aminomethyl-7-deazaguanine (module M00988, partly present)
Step 1: GTP <=> Formamidopyrimidine nucleoside triphosphate. Reaction R00428 (folE), as in step 1 of module M00126.
Step 2: Formamidopyrimidine nucleoside triphosphate <=> 2,5-Diaminopyrimidine nucleoside triphosphate. Reaction R05046 (folE), as in step 2 of module M00126.
Step 3: 2,5-Diaminopyrimidine nucleoside triphosphate <=> 2,5-Diamino-6-(5'-triphosphoryl-3',4'-trihydroxy-2'-oxopentyl)-amino-4-oxopyrimidine. Reaction R05048 (folE), as in step 3 of module M00126.
Step 4: 2,5-Diamino-6-(5'-triphosphoryl-3',4'-trihydroxy-2'-oxopentyl)-amino-4-oxopyrimidine <=> 7,8-Dihydroneopterin 3'-triphosphate. Reaction R04639 (folE), as in step 4 of module M00126.
Step 5: 7,8-Dihydroneopterin 3'-triphosphate <=> 6-Carboxy-5,6,7,8-tetrahydropterin. 7,8-Dihydroneopterin 3'-triphosphate + H2O <=> 6-Carboxy-5,6,7,8-tetrahydropterin + Acetaldehyde + Triphosphate (R09959, EC 4.1.2.50). Catalysed by 6-pyruvoyltetrahydropterin/6-carboxytetrahydropterin synthase: PG913_00295, PG913_01910, PG913_04350.
Step 6: 6-Carboxy-5,6,7,8-tetrahydropterin <=> 7-Carboxy-7-carbaguanine. 6-Carboxy-5,6,7,8-tetrahydropterin <=> 7-Carboxy-7-carbaguanine + Ammonia (R10002, EC 4.3.99.3). Catalysed by 7-carboxy-7-deazaguanine synthase: PG913_06655.
Step 7: 7-Carboxy-7-carbaguanine <=> 7-Cyano-7-carbaguanine. Reaction R09978. No gene is listed for this step.
Step 8: 7-Cyano-7-carbaguanine <=> 7-Aminomethyl-7-carbaguanine. Reaction R07605. No gene is listed for this step.

Shikimate pathway, phosphoenolpyruvate + erythrose-4P => chorismate (module M00022, partly present)
Step 1: Phosphoenolpyruvate + D-Erythrose 4-phosphate <=> 2-Dehydro-3-deoxy-D-arabino-heptonate 7-phosphate. Reaction R01826. No gene is listed for this step.
Step 2: 2-Dehydro-3-deoxy-D-arabino-heptonate 7-phosphate <=> 3-Dehydroquinate. 2-Dehydro-3-deoxy-D-arabino-heptonate 7-phosphate <=> 3-Dehydroquinate + Orthophosphate (R03083, EC 4.2.3.4). Catalysed by 3-dehydroquinate synthase: aroB (PG913_05205).
Step 3: 3-Dehydroquinate <=> 3-Dehydroshikimate. 3-Dehydroquinate <=> 3-Dehydroshikimate + H2O (R03084, EC 4.2.1.10). Catalysed by 3-dehydroquinate dehydratase II: aroQ (PG913_04985).
Step 4: 3-Dehydroshikimate <=> Shikimate. Reaction R02413. No gene is listed for this step.
Step 5: Shikimate <=> Shikimate 3-phosphate. ATP + Shikimate <=> ADP + Shikimate 3-phosphate (R02412, EC 2.7.1.71). Catalysed by shikimate kinase: PG913_05515.
Step 6: Shikimate 3-phosphate <=> 5-O-(1-Carboxyvinyl)-3-phosphoshikimate. Phosphoenolpyruvate + Shikimate 3-phosphate <=> Orthophosphate + 5-O-(1-Carboxyvinyl)-3-phosphoshikimate (R03460, EC 2.5.1.19). Catalysed by 3-phosphoshikimate 1-carboxyvinyltransferase: PG913_10555.
Step 7: 5-O-(1-Carboxyvinyl)-3-phosphoshikimate <=> Chorismate. 5-O-(1-Carboxyvinyl)-3-phosphoshikimate <=> Chorismate + Orthophosphate (R01714, EC 4.2.3.5). Catalysed by chorismate synthase: aroC (PG913_10235).

Pyrimidine deoxyribonucleotide biosynthesis, UDP => dTTP (module M00938, partly present)
Step 1: UDP <=> dUDP. Reaction R02018 (PG913_12675, PG913_12680), as in step 7 of module M00053.
Step 2: dUDP <=> dUTP. Reaction R02331 (PG913_09750), as in step 8 of module M00053.
Step 3: dUTP <=> dUMP. dUTP + H2O <=> dUMP + Diphosphate (R02100, EC 3.6.1.23). Catalysed by dUTP diphosphatase: dut (PG913_12785).
Step 4: dUMP <=> dTMP. dUMP + 5,10-Methylenetetrahydrofolate <=> Dihydrofolate + dTMP (R02101, EC 2.1.1.45). Catalysed by thymidylate synthase: PG913_08180, PG913_11370.
Step 5: dTMP <=> dTDP. Reaction R02094. No gene is listed for this step.
Step 6: dTDP <=> dTTP. ATP + dTDP <=> ADP + dTTP (R02093, EC 2.7.4.6). Catalysed by nucleoside-diphosphate kinase: PG913_09750.

NAD biosynthesis, tryptophan => quinolinate => NAD (module M00912, partly present)
Step 1: L-Tryptophan <=> L-Formylkynurenine. L-Tryptophan + Oxygen <=> L-Formylkynurenine (R00678, EC 1.13.11.11). Catalysed by tryptophan 2,3-dioxygenase: PG913_00670.
Step 2: L-Formylkynurenine <=> L-Kynurenine. Reaction R01959. No gene is listed for this step.
Step 3: L-Kynurenine <=> 3-Hydroxy-L-kynurenine. Reaction R01960. No gene is listed for this step.
Step 4: 3-Hydroxy-L-kynurenine <=> 3-Hydroxyanthranilate. Reaction R02668. No gene is listed for this step.
Step 5: 3-Hydroxyanthranilate <=> 2-Amino-3-carboxymuconate semialdehyde. 3-Hydroxyanthranilate + Oxygen <=> 2-Amino-3-carboxymuconate semialdehyde (R02665, EC 1.13.11.6). Catalysed by 3-hydroxyanthranilate 3,4-dioxygenase: PG913_03430.
Step 6: 2-Amino-3-carboxymuconate semialdehyde <=> Quinolinate. Quinolinate + H2O <=> 2-Amino-3-carboxymuconate semialdehyde (R04293). Non-enzymatic.
Step 7: Quinolinate <=> Nicotinate D-ribonucleotide. Nicotinate D-ribonucleotide + Diphosphate + CO2 <=> Quinolinate + 5-Phospho-alpha-D-ribose 1-diphosphate (R03348, EC 2.4.2.19). Catalysed by nicotinate-nucleotide pyrophosphorylase (carboxylating): nadC (PG913_08970).
Step 8: Nicotinate D-ribonucleotide <=> Deamino-NAD+. ATP + Nicotinate D-ribonucleotide <=> Diphosphate + Deamino-NAD+ (R03005, EC 2.7.7.18). Catalysed by nicotinate-nucleotide adenylyltransferase: nadD (PG913_01370).
Step 9: Deamino-NAD+ <=> NAD+. ATP + Deamino-NAD+ + Ammonia <=> AMP + Diphosphate + NAD+ (R00189, EC 6.3.1.5). Catalysed by NAD+ synthase: nadE (PG913_02300).

Tryptophan metabolism, tryptophan => kynurenine => 2-aminomuconate (module M00038, partly present)
Step 1: L-Tryptophan <=> L-Formylkynurenine. Reaction R00678 (PG913_00670), as in step 1 of module M00912.
Step 2: L-Formylkynurenine <=> L-Kynurenine. Reaction R01959. No gene is listed for this step.
Step 3: L-Kynurenine <=> 3-Hydroxy-L-kynurenine. Reaction R01960. No gene is listed for this step.
Step 4: 3-Hydroxy-L-kynurenine <=> 3-Hydroxyanthranilate. Reaction R02668. No gene is listed for this step.
Step 5: 3-Hydroxyanthranilate <=> 2-Amino-3-carboxymuconate semialdehyde. Reaction R02665 (PG913_03430), as in step 5 of module M00912.
Step 6: 2-Amino-3-carboxymuconate semialdehyde <=> 2-Aminomuconate semialdehyde. 2-Amino-3-carboxymuconate semialdehyde <=> 2-Aminomuconate semialdehyde + CO2 (R04323, EC 4.1.1.45). Catalysed by aminocarboxymuconate-semialdehyde decarboxylase: PG913_03435.
Step 7: 2-Aminomuconate semialdehyde <=> 2-Aminomuconate. 2-Aminomuconate semialdehyde + NAD+ + H2O <=> 2-Aminomuconate + H+ + NADH (R03889, EC 1.2.1.32). Catalysed by aminomuconate-semialdehyde/2-hydroxymuconate-6-semialdehyde dehydrogenase: PG913_03415.

Tyrosine degradation, tyrosine => homogentisate (module M00044, partly present)
Step 1: L-Tyrosine <=> 3-(4-Hydroxyphenyl)pyruvate. L-Tyrosine + 2-Oxoglutarate <=> 3-(4-Hydroxyphenyl)pyruvate + L-Glutamate (R00734, EC 2.6.1.1, 2.6.1.9). Catalysed by aspartate aminotransferase: PG913_06475, PG913_11735; histidinol-phosphate aminotransferase: hisC.
Step 2: 3-(4-Hydroxyphenyl)pyruvate <=> Homogentisate. 3-(4-Hydroxyphenyl)pyruvate + Oxygen <=> Homogentisate + CO2 (R02521, EC 1.13.11.27). Catalysed by 4-hydroxyphenylpyruvate dioxygenase: hppD (PG913_00665).
Step 3: Homogentisate <=> 4-Maleylacetoacetate. Homogentisate + Oxygen <=> 4-Maleylacetoacetate (R02519, EC 1.13.11.5). Catalysed by homogentisate 1,2-dioxygenase: PG913_00660.
Step 4: 4-Maleylacetoacetate <=> 4-Fumarylacetoacetate. Reaction R03181. No gene is listed for this step.
Step 5: 4-Fumarylacetoacetate <=> Acetoacetate + Fumarate. Acetoacetate + Fumarate <=> 4-Fumarylacetoacetate + H2O (R01364, EC 3.7.1.2). Catalysed by fumarylacetoacetase: fahA (PG913_05575).

Biotin biosynthesis, pimeloyl-ACP/CoA => biotin (module M00123, partly present)
Step 1: Pimeloyl-[acyl-carrier protein] <=> 8-Amino-7-oxononanoate. Pimeloyl-[acyl-carrier protein] + L-Alanine <=> 8-Amino-7-oxononanoate + Acyl-carrier protein + CO2 (R10124, EC 2.3.1.47). Catalysed by 8-amino-7-oxononanoate synthase: PG913_01245.
Step 2: New starting compound: Pimeloyl-CoA <=> 8-Amino-7-oxononanoate. Pimeloyl-CoA + L-Alanine <=> 8-Amino-7-oxononanoate + CoA + CO2 (R03210, EC 2.3.1.47). Catalysed by 8-amino-7-oxononanoate synthase: PG913_01245.
Step 3: 8-Amino-7-oxononanoate <=> 7,8-Diaminononanoate. S-Adenosyl-L-methionine + 8-Amino-7-oxononanoate <=> S-Adenosyl-4-methylthio-2-oxobutanoate + 7,8-Diaminononanoate (R03231, EC 2.6.1.62). Catalysed by adenosylmethionine---8-amino-7-oxononanoate aminotransferase: bioA (PG913_01230).
Step 4: 7,8-Diaminononanoate <=> Dethiobiotin. ATP + 7,8-Diaminononanoate + CO2 <=> ADP + Orthophosphate + Dethiobiotin (R03182, EC 6.3.3.3). Catalysed by dethiobiotin synthetase: bioD (PG913_01235).
Step 5: Dethiobiotin <=> Biotin. Reaction R01078. No gene is listed for this step.

Molybdenum cofactor biosynthesis, GTP => molybdenum cofactor (module M00880, partly present)
Step 1: GTP <=> (8S)-3',8-Cyclo-7,8-dihydroguanosine 5'-triphosphate. GTP + S-Adenosyl-L-methionine + Reduced acceptor <=> (8S)-3',8-Cyclo-7,8-dihydroguanosine 5'-triphosphate + 5'-Deoxyadenosine + L-Methionine + Acceptor (R09394, EC 4.1.99.22). Catalysed by GTP 3',8-cyclase: moaA (PG913_00430).
Step 2: (8S)-3',8-Cyclo-7,8-dihydroguanosine 5'-triphosphate <=> Precursor Z. (8S)-3',8-Cyclo-7,8-dihydroguanosine 5'-triphosphate + H2O <=> Precursor Z + Diphosphate (R11372, EC 4.6.1.17). Catalysed by cyclic pyranopterin monophosphate synthase: moaC (PG913_00420).
Step 3: Precursor Z <=> Molybdopterin. Precursor Z + 2 Thiocarboxy-[sulfur-carrier protein] <=> Molybdopterin + 2 Sulfur-carrier protein (R09395, EC 2.8.1.12). Catalysed by molybdopterin synthase catalytic subunit: PG913_00725.
Step 4: Molybdopterin <=> Adenylated molybdopterin. Reaction R09726. No gene is listed for this step.
Step 5: Adenylated molybdopterin <=> Molybdoenzyme molybdenum cofactor. Adenylated molybdopterin + Molybdate <=> Molybdoenzyme molybdenum cofactor + AMP + H2O (R09735, EC 2.10.1.1). Catalysed by molybdopterin molybdotransferase: PG913_00425.

UDP-MurNAc biosynthesis, Fru-6P => UDP-MurNAc (module M00995, partly present)
Step 1: D-Fructose 6-phosphate <=> D-Glucosamine 6-phosphate. L-Glutamine + D-Fructose 6-phosphate <=> L-Glutamate + D-Glucosamine 6-phosphate (R00768, EC 2.6.1.16). Catalysed by glutamine---fructose-6-phosphate transaminase (isomerizing): glmS (PG913_12090).
Step 2: D-Glucosamine 6-phosphate <=> alpha-D-Glucosamine 1-phosphate. Reaction R02060. No gene is listed for this step.
Step 3: alpha-D-Glucosamine 1-phosphate <=> N-Acetyl-alpha-D-glucosamine 1-phosphate. Reaction R05332. No gene is listed for this step.
Step 4: N-Acetyl-alpha-D-glucosamine 1-phosphate <=> UDP-N-acetyl-alpha-D-glucosamine. Reaction R00416. No gene is listed for this step.
Step 5: UDP-N-acetyl-alpha-D-glucosamine <=> UDP-N-acetyl-3-(1-carboxyvinyl)-D-glucosamine. Phosphoenolpyruvate + UDP-N-acetyl-alpha-D-glucosamine <=> UDP-N-acetyl-3-(1-carboxyvinyl)-D-glucosamine + Orthophosphate (R00660, EC 2.5.1.7). Catalysed by UDP-N-acetylglucosamine 1-carboxyvinyltransferase: murA (PG913_05460).
Step 6: UDP-N-acetyl-3-(1-carboxyvinyl)-D-glucosamine <=> UDP-N-acetylmuramate. UDP-N-acetylmuramate + NAD+ <=> UDP-N-acetyl-3-(1-carboxyvinyl)-D-glucosamine + NADH + H+ (R03191, EC 1.3.1.98). Catalysed by UDP-N-acetylmuramate dehydrogenase: murB (PG913_06480). Alternatively: UDP-N-acetylmuramate + NADP+ <=> UDP-N-acetyl-3-(1-carboxyvinyl)-D-glucosamine + NADPH + H+ (R03192, EC 1.3.1.98). Catalysed by UDP-N-acetylmuramate dehydrogenase: murB.

UDP-ManNAc3NAcA biosynthesis, UDP-GlcNAc => UDP-ManNAc3NAcA (module M01035, partly present)
Step 1: UDP-N-acetyl-alpha-D-glucosamine <=> UDP-N-acetyl-2-amino-2-deoxy-D-glucuronate. Reaction R00421 (PG913_02575), as in step 1 of module M01036.
Step 2: UDP-N-acetyl-2-amino-2-deoxy-D-glucuronate <=> UDP-2-acetamido-2-deoxy-alpha-D-ribo-hex-3-uluronate. Reaction R10140. No gene is listed for this step.
Step 3: UDP-2-acetamido-2-deoxy-alpha-D-ribo-hex-3-uluronate <=> UDP-2-acetamido-3-amino-2,3-dideoxy-alpha-D-glucuronate. UDP-2-acetamido-2-deoxy-alpha-D-ribo-hex-3-uluronate + L-Glutamate <=> UDP-2-acetamido-3-amino-2,3-dideoxy-alpha-D-glucuronate + 2-Oxoglutarate (R10141, EC 2.6.1.98). Catalysed by UDP-2-acetamido-2-deoxy-ribo-hexuluronate aminotransferase: PG913_11245.
Step 4: UDP-2-acetamido-3-amino-2,3-dideoxy-alpha-D-glucuronate <=> UDP-2,3-diacetamido-2,3-dideoxy-alpha-D-glucuronate. Acetyl-CoA + UDP-2-acetamido-3-amino-2,3-dideoxy-alpha-D-glucuronate <=> CoA + UDP-2,3-diacetamido-2,3-dideoxy-alpha-D-glucuronate (R10100, EC 2.3.1.201). Catalysed by UDP-2-acetamido-3-amino-2,3-dideoxy-glucuronate N-acetyltransferase: PG913_00835.
Step 5: UDP-2,3-diacetamido-2,3-dideoxy-alpha-D-glucuronate <=> UDP-2,3-diacetamido-2,3-dideoxy-alpha-D-mannuronate (R09600, EC 5.1.3.23). Catalysed by UDP-GlcNAc3NAcA epimerase: wecB (PG913_03655).

Phenylalanine biosynthesis, chorismate => phenylpyruvate => phenylalanine (module M00024, partly present)
Step 1: Chorismate <=> Prephenate (R01715, EC 5.4.99.5). Catalysed by chorismate mutase: PG913_02405.
Step 2: Prephenate <=> Phenylpyruvate. Prephenate <=> Phenylpyruvate + H2O + CO2 (R01373, EC 4.2.1.51). Catalysed by prephenate dehydratase: PG913_02420.
Step 3: Phenylpyruvate <=> L-Phenylalanine. L-Phenylalanine + 2-Oxoglutarate <=> Phenylpyruvate + L-Glutamate (R00694, EC 2.6.1.1, 2.6.1.9). Catalysed by aspartate aminotransferase: PG913_06475, PG913_11735; histidinol-phosphate aminotransferase: hisC.

Methionine degradation (module M00035, partly present)
Step 1: L-Methionine <=> S-Adenosyl-L-methionine. Orthophosphate + Diphosphate + S-Adenosyl-L-methionine <=> ATP + L-Methionine + H2O (R00177, EC 2.5.1.6). Catalysed by S-adenosylmethionine synthetase: metK (PG913_10705).
Step 2: S-Adenosyl-L-methionine <=> S-Adenosyl-L-homocysteine. Reaction R04858. No gene is listed for this step.
Step 3: S-Adenosyl-L-homocysteine <=> L-Homocysteine. S-Adenosyl-L-homocysteine + H2O <=> Adenosine + L-Homocysteine (R00192, EC 3.13.2.1). Catalysed by adenosylhomocysteinase: ahcY (PG913_11450).
Step 4: L-Serine + L-Homocysteine <=> L-Cystathionine. L-Serine + L-Homocysteine <=> L-Cystathionine + H2O (R01290, EC 4.2.1.22). Catalysed by cystathionine beta-synthase: PG913_05370.

Isoleucine biosynthesis, pyruvate => 2-oxobutanoate (module M00535, partly present)
Step 1: Pyruvate <=> (R)-2-Methylmalate. Reaction R07399. No gene is listed for this step.
Step 2: (R)-2-Methylmalate <=> 2-Methylmaleate. (R)-2-Methylmalate <=> 2-Methylmaleate + H2O (R03896, EC 4.2.1.35). Catalysed by 3-isopropylmalate/(R)-2-methylmalate dehydratase large subunit: leuC; 3-isopropylmalate/(R)-2-methylmalate dehydratase small subunit: leuD.
Step 3: 2-Methylmaleate <=> D-erythro-3-Methylmalate. 2-Methylmaleate + H2O <=> D-erythro-3-Methylmalate (R03898, EC 4.2.1.35). Catalysed by 3-isopropylmalate/(R)-2-methylmalate dehydratase large subunit: leuC; 3-isopropylmalate/(R)-2-methylmalate dehydratase small subunit: leuD.
Step 4: D-erythro-3-Methylmalate <=> 2-Oxobutanoate. 2-Oxobutanoate + CO2 + NADH + H+ <=> D-erythro-3-Methylmalate + NAD+ (R00994, EC 1.1.1.85). Catalysed by 3-isopropylmalate dehydrogenase: leuB.

Hydroxyproline degradation, trans-4-hydroxy-L-proline => 2-oxoglutarate (module M00948, partly present)
Step 1: Hydroxyproline <=> cis-4-Hydroxy-D-proline (R03296, EC 5.1.1.8). Catalysed by 4-hydroxyproline epimerase: PG913_02195.
Step 2: cis-4-Hydroxy-D-proline <=> 1-Pyrroline-4-hydroxy-2-carboxylate. Reaction R11428. No gene is listed for this step.
Step 3: 1-Pyrroline-4-hydroxy-2-carboxylate <=> 2,5-Dioxopentanoate. 1-Pyrroline-4-hydroxy-2-carboxylate + H2O <=> 2,5-Dioxopentanoate + Ammonia (R02280, EC 3.5.4.22). Catalysed by 1-pyrroline-4-hydroxy-2-carboxylate deaminase: PG913_08895.
Step 4: 2,5-Dioxopentanoate <=> 2-Oxoglutarate. 2,5-Dioxopentanoate + NADP+ + H2O <=> 2-Oxoglutarate + NADPH + H+ (R00264, EC 1.2.1.26, 1.2.1.3). Catalysed by aldehyde dehydrogenase (NAD+): PG913_11240; 2,5-dioxopentanoate dehydrogenase: PG913_02200.

Thiamine salvage pathway, HMP/HET => TMP (module M00899, partly present)
Step 1: 5-(2-Hydroxyethyl)-4-methylthiazole <=> 4-Methyl-5-(2-phosphooxyethyl)thiazole. Reaction R04448. No gene is listed for this step.
Step 2: New starting compound: 4-Amino-5-hydroxymethyl-2-methylpyrimidine <=> 4-Amino-2-methyl-5-(phosphooxymethyl)pyrimidine. ATP + 4-Amino-5-hydroxymethyl-2-methylpyrimidine <=> ADP + 4-Amino-2-methyl-5-(phosphooxymethyl)pyrimidine (R03471, EC 2.7.1.49). Catalysed by hydroxymethylpyrimidine/phosphomethylpyrimidine kinase: PG913_09060.
Step 3: 4-Amino-2-methyl-5-(phosphooxymethyl)pyrimidine <=> 4-Amino-5-hydroxymethyl-2-methylpyrimidine diphosphate. Reaction R04509 (PG913_09060), as in step 7 of module M00127.
Step 4: 4-Amino-5-hydroxymethyl-2-methylpyrimidine diphosphate + 4-Methyl-5-(2-phosphooxyethyl)thiazole <=> Thiamin monophosphate. 4-Amino-5-hydroxymethyl-2-methylpyrimidine diphosphate + 4-Methyl-5-(2-phosphooxyethyl)thiazole <=> Diphosphate + Thiamin monophosphate (R03223, EC 2.5.1.3). Catalysed by thiamine-phosphate pyrophosphorylase: thiE, PG913_09065.

Serine biosynthesis, glycerate-3P => serine (module M00020, partly present)
Step 1: 3-Phospho-D-glycerate <=> 3-Phosphonooxypyruvate. 3-Phospho-D-glycerate + NAD+ <=> 3-Phosphonooxypyruvate + NADH + H+ (R01513, EC 1.1.1.95). Catalysed by D-3-phosphoglycerate dehydrogenase / 2-oxoglutarate reductase: PG913_01210, serA (PG913_03390), PG913_06995.
Step 2: 3-Phosphonooxypyruvate <=> O-Phospho-L-serine. O-Phospho-L-serine + 2-Oxoglutarate <=> 3-Phosphonooxypyruvate + L-Glutamate (R04173, EC 2.6.1.52). Catalysed by phosphoserine aminotransferase: serC (PG913_06990).
Step 3: O-Phospho-L-serine <=> L-Serine. Reaction R00582. No gene is listed for this step.

Polyamine biosynthesis, arginine => agmatine => putrescine => spermidine (module M00133, partly present)
Step 1: L-Arginine <=> Agmatine. L-Arginine <=> Agmatine + CO2 (R00566, EC 4.1.1.19). Catalysed by arginine decarboxylase: PG913_09390.
Step 2: Agmatine <=> Putrescine. Reaction R01157. No gene is listed for this step.
Step 3: New starting compound: S-Adenosyl-L-methionine <=> S-Adenosylmethioninamine. Reaction R00178. No gene is listed for this step.
Step 4: S-Adenosylmethioninamine + Putrescine <=> Spermidine. S-Adenosylmethioninamine + Putrescine <=> 5'-Methylthioadenosine + Spermidine (R01920, EC 2.5.1.16). Catalysed by spermidine synthase: PG913_09570.

Propanoyl-CoA metabolism, propanoyl-CoA => succinyl-CoA (module M00741, partly present)
Step 1: Propanoyl-CoA <=> (S)-Methylmalonyl-CoA. Reaction R01859. No gene is listed for this step.
Step 2: (S)-Methylmalonyl-CoA <=> (R)-Methylmalonyl-CoA. (R)-Methylmalonyl-CoA <=> (S)-Methylmalonyl-CoA (R02765, EC 5.1.99.1). Catalysed by methylmalonyl-CoA/ethylmalonyl-CoA epimerase: mce (PG913_01645).
Step 3: (R)-Methylmalonyl-CoA <=> Succinyl-CoA (R00833, EC 5.4.99.2). Catalysed by methylmalonyl-CoA mutase: PG913_02720.

Guanine ribonucleotide degradation, GMP => Urate (module M00959, partly present)
Step 1: GMP <=> Guanosine. GMP + H2O <=> Guanosine + Orthophosphate (R01227, EC 3.1.3.5). Catalysed by 5'/3'-nucleotidase: surE (PG913_10825).
Step 2: Guanosine <=> Guanine. Guanosine + Orthophosphate <=> Guanine + alpha-D-Ribose 1-phosphate (R02147, EC 2.4.2.1). Catalysed by purine-nucleoside phosphorylase: PG913_12040.
Step 3: Guanine <=> Xanthine. Reaction R01676. No gene is listed for this step.
Step 4: Xanthine <=> Urate. Reaction R02103 or R02107. No gene is listed for this step.

Zeaxanthin biosynthesis, lycopene => beta-carotene => zeaxanthin (module M01045, partly present)
Step 1: Lycopene <=> gamma-Carotene. Reaction R05341. No gene is listed for this step.
Step 2: gamma-Carotene <=> beta-Carotene. Reaction R03824. No gene is listed for this step.
Step 3: beta-Carotene => beta-Cryptoxanthin. beta-Carotene + 2 Reduced ferredoxin + H+ + Oxygen <=> beta-Cryptoxanthin + 2 Oxidized ferredoxin + H2O (R07558, EC 1.14.15.24). Catalysed by beta-carotene 3-hydroxylase: PG913_01870.
Step 4: beta-Cryptoxanthin => Zeaxanthin. beta-Cryptoxanthin + 2 Reduced ferredoxin + H+ + Oxygen <=> Zeaxanthin + 2 Oxidized ferredoxin + H2O (R07559, EC 1.14.15.24). Catalysed by beta-carotene 3-hydroxylase: PG913_01870.

GDP-Man biosynthesis, Fru-6P => GDP-Man (module M01000, partly present)
Step 1: D-Fructose 6-phosphate <=> D-Mannose 6-phosphate. D-Mannose 6-phosphate <=> D-Fructose 6-phosphate (R00772, EC 5.3.1.8). Catalysed by mannose-6-phosphate isomerase: manA (PG913_06775).
Step 2: D-Mannose 6-phosphate <=> D-Mannose 1-phosphate (R01818, EC 5.4.2.8). Catalysed by phosphomannomutase: glmM (PG913_05690).
Step 3: D-Mannose 1-phosphate <=> GDP-mannose. Reaction R00885. No gene is listed for this step.

Further reactions
- Acetoacetyl-[acp] <=> (3R)-3-Hydroxybutanoyl-[acyl-carrier protein]. (3R)-3-Hydroxybutanoyl-[acyl-carrier protein] + NADP+ <=> Acetoacetyl-[acp] + NADPH + H+ (R04533, EC 1.1.1.100). Catalysed by 3-oxoacyl-[acyl-carrier protein] reductase: PG913_01925, PG913_03425, fabG.
- But-2-enoyl-[acyl-carrier protein] <=> Butyryl-[acp]. Butyryl-[acp] + NAD+ <=> But-2-enoyl-[acyl-carrier protein] + NADH + H+ (R04429, EC 1.3.1.9). Catalysed by enoyl-[acyl-carrier protein] reductase I: PG913_07370; enoyl-[acyl-carrier protein] reductase / trans-2-enoyl-CoA reductase (NAD+): PG913_03905; enoyl-[acyl-carrier protein] reductase II: PG913_04695.
- But-2-enoyl-[acyl-carrier protein] <=> Butyryl-[acp]. Butyryl-[acp] + NADP+ <=> But-2-enoyl-[acyl-carrier protein] + NADPH + H+ (R04430, EC 1.3.1.10). Catalysed by enoyl-[acyl-carrier protein] reductase I: PG913_07370.
- Butyryl-[acp] + Malonyl-[acyl-carrier protein] <=> 3-Oxohexanoyl-[acp]. Butyryl-[acp] + Malonyl-[acyl-carrier protein] <=> 3-Oxohexanoyl-[acp] + CO2 + Acyl-carrier protein (R04952, EC 2.3.1.179). Catalysed by 3-oxoacyl-[acyl-carrier-protein] synthase II: fabF.
- 3-Oxohexanoyl-[acp] <=> (3R)-3-Hydroxyhexanoyl-[acyl-carrier protein]. (3R)-3-Hydroxyhexanoyl-[acyl-carrier protein] + NADP+ <=> 3-Oxohexanoyl-[acp] + NADPH + H+ (R04953, EC 1.1.1.100). Catalysed by 3-oxoacyl-[acyl-carrier protein] reductase: PG913_01925, PG913_03425, fabG.
- trans-Hex-2-enoyl-[acp] <=> Hexanoyl-[acp]. Hexanoyl-[acp] + NAD+ <=> trans-Hex-2-enoyl-[acp] + NADH + H+ (R04955, EC 1.3.1.9). Catalysed by enoyl-[acyl-carrier protein] reductase I: PG913_07370; enoyl-[acyl-carrier protein] reductase / trans-2-enoyl-CoA reductase (NAD+): PG913_03905; enoyl-[acyl-carrier protein] reductase II: PG913_04695.
- trans-Hex-2-enoyl-[acp] <=> Hexanoyl-[acp]. Hexanoyl-[acp] + NADP+ <=> trans-Hex-2-enoyl-[acp] + NADPH + H+ (R04956, EC 1.3.1.10). Catalysed by enoyl-[acyl-carrier protein] reductase I: PG913_07370.
- Hexanoyl-[acp] + Malonyl-[acyl-carrier protein] <=> 3-Oxooctanoyl-[acp]. Hexanoyl-[acp] + Malonyl-[acyl-carrier protein] <=> 3-Oxooctanoyl-[acp] + CO2 + Acyl-carrier protein (R04957, EC 2.3.1.179). Catalysed by 3-oxoacyl-[acyl-carrier-protein] synthase II: fabF.
- 3-Oxooctanoyl-[acp] <=> (3R)-3-Hydroxyoctanoyl-[acyl-carrier protein]. (3R)-3-Hydroxyoctanoyl-[acyl-carrier protein] + NADP+ <=> 3-Oxooctanoyl-[acp] + NADPH + H+ (R04536, EC 1.1.1.100). Catalysed by 3-oxoacyl-[acyl-carrier protein] reductase: PG913_01925, PG913_03425, fabG.
- trans-Oct-2-enoyl-[acp] <=> Octanoyl-[acp]. Octanoyl-[acp] + NAD+ <=> trans-Oct-2-enoyl-[acp] + NADH + H+ (R04958, EC 1.3.1.9). Catalysed by enoyl-[acyl-carrier protein] reductase I: PG913_07370; enoyl-[acyl-carrier protein] reductase / trans-2-enoyl-CoA reductase (NAD+): PG913_03905; enoyl-[acyl-carrier protein] reductase II: PG913_04695.
- trans-Oct-2-enoyl-[acp] <=> Octanoyl-[acp]. Octanoyl-[acp] + NADP+ <=> trans-Oct-2-enoyl-[acp] + NADPH + H+ (R04959, EC 1.3.1.10). Catalysed by enoyl-[acyl-carrier protein] reductase I: PG913_07370.
- Octanoyl-[acp] + Malonyl-[acyl-carrier protein] <=> 3-Oxodecanoyl-[acp]. Octanoyl-[acp] + Malonyl-[acyl-carrier protein] <=> 3-Oxodecanoyl-[acp] + CO2 + Acyl-carrier protein (R04960, EC 2.3.1.179). Catalysed by 3-oxoacyl-[acyl-carrier-protein] synthase II: fabF.
- 3-Oxodecanoyl-[acp] <=> (3R)-3-Hydroxydecanoyl-[acyl-carrier protein]. (3R)-3-Hydroxydecanoyl-[acyl-carrier protein] + NADP+ <=> 3-Oxodecanoyl-[acp] + NADPH (R04534, EC 1.1.1.100). Catalysed by 3-oxoacyl-[acyl-carrier protein] reductase: PG913_01925, PG913_03425, fabG.
- trans-Dec-2-enoyl-[acp] <=> Decanoyl-[acp]. Decanoyl-[acp] + NAD+ <=> trans-Dec-2-enoyl-[acp] + NADH + H+ (R04961, EC 1.3.1.9). Catalysed by enoyl-[acyl-carrier protein] reductase I: PG913_07370; enoyl-[acyl-carrier protein] reductase / trans-2-enoyl-CoA reductase (NAD+): PG913_03905; enoyl-[acyl-carrier protein] reductase II: PG913_04695.
- trans-Dec-2-enoyl-[acp] <=> Decanoyl-[acp]. Decanoyl-[acp] + NADP+ <=> trans-Dec-2-enoyl-[acp] + NADPH + H+ (R04962, EC 1.3.1.10). Catalysed by enoyl-[acyl-carrier protein] reductase I: PG913_07370.
- Decanoyl-[acp] + Malonyl-[acyl-carrier protein] <=> 3-Oxododecanoyl-[acp]. Decanoyl-[acp] + Malonyl-[acyl-carrier protein] <=> 3-Oxododecanoyl-[acp] + CO2 + Acyl-carrier protein (R04963, EC 2.3.1.179). Catalysed by 3-oxoacyl-[acyl-carrier-protein] synthase II: fabF.
- 3-Oxododecanoyl-[acp] <=> (3R)-3-Hydroxydodecanoyl-[acyl-carrier protein]. (3R)-3-Hydroxydodecanoyl-[acyl-carrier protein] + NADP+ <=> 3-Oxododecanoyl-[acp] + NADPH + H+ (R04964, EC 1.1.1.100). Catalysed by 3-oxoacyl-[acyl-carrier protein] reductase: PG913_01925, PG913_03425, fabG.
- trans-Dodec-2-enoyl-[acp] <=> Dodecanoyl-[acyl-carrier protein]. Dodecanoyl-[acyl-carrier protein] + NAD+ <=> trans-Dodec-2-enoyl-[acp] + NADH + H+ (R04724, EC 1.3.1.9). Catalysed by enoyl-[acyl-carrier protein] reductase I: PG913_07370; enoyl-[acyl-carrier protein] reductase / trans-2-enoyl-CoA reductase (NAD+): PG913_03905; enoyl-[acyl-carrier protein] reductase II: PG913_04695.
- trans-Dodec-2-enoyl-[acp] <=> Dodecanoyl-[acyl-carrier protein]. Dodecanoyl-[acyl-carrier protein] + NADP+ <=> trans-Dodec-2-enoyl-[acp] + NADPH + H+ (R04725, EC 1.3.1.10). Catalysed by enoyl-[acyl-carrier protein] reductase I: PG913_07370.
- Dodecanoyl-[acyl-carrier protein] + Malonyl-[acyl-carrier protein] <=> 3-Oxotetradecanoyl-[acp]. Dodecanoyl-[acyl-carrier protein] + Malonyl-[acyl-carrier protein] <=> 3-Oxotetradecanoyl-[acp] + CO2 + Acyl-carrier protein (R04726, EC 2.3.1.179). Catalysed by 3-oxoacyl-[acyl-carrier-protein] synthase II: fabF.
- 3-Oxotetradecanoyl-[acp] <=> (3R)-3-Hydroxytetradecanoyl-[acyl-carrier protein]. (3R)-3-Hydroxytetradecanoyl-[acyl-carrier protein] + NADP+ <=> 3-Oxotetradecanoyl-[acp] + NADPH + H+ (R04566, EC 1.1.1.100). Catalysed by 3-oxoacyl-[acyl-carrier protein] reductase: PG913_01925, PG913_03425, fabG.
- trans-Tetradec-2-enoyl-[acp] <=> Tetradecanoyl-[acp]. Tetradecanoyl-[acp] + NAD+ <=> trans-Tetradec-2-enoyl-[acp] + NADH + H+ (R04966, EC 1.3.1.9). Catalysed by enoyl-[acyl-carrier protein] reductase I: PG913_07370; enoyl-[acyl-carrier protein] reductase / trans-2-enoyl-CoA reductase (NAD+): PG913_03905; enoyl-[acyl-carrier protein] reductase II: PG913_04695.
- trans-Tetradec-2-enoyl-[acp] <=> Tetradecanoyl-[acp]. Tetradecanoyl-[acp] + NADP+ <=> trans-Tetradec-2-enoyl-[acp] + NADPH + H+ (R04967, EC 1.3.1.10). Catalysed by enoyl-[acyl-carrier protein] reductase I: PG913_07370.
- Tetradecanoyl-[acp] + Malonyl-[acyl-carrier protein] <=> 3-Oxohexadecanoyl-[acp]. Tetradecanoyl-[acp] + Malonyl-[acyl-carrier protein] <=> 3-Oxohexadecanoyl-[acp] + CO2 + Acyl-carrier protein (R04968, EC 2.3.1.179). Catalysed by 3-oxoacyl-[acyl-carrier-protein] synthase II: fabF.
- 3-Oxohexadecanoyl-[acp] <=> (3R)-3-Hydroxypalmitoyl-[acyl-carrier protein]. (3R)-3-Hydroxypalmitoyl-[acyl-carrier protein] + NADP+ <=> 3-Oxohexadecanoyl-[acp] + NADPH + H+ (R04543, EC 1.1.1.100). Catalysed by 3-oxoacyl-[acyl-carrier protein] reductase: PG913_01925, PG913_03425, fabG.
- trans-Hexadec-2-enoyl-[acp] <=> Hexadecanoyl-[acp]. Hexadecanoyl-[acp] + NAD+ <=> trans-Hexadec-2-enoyl-[acp] + NADH + H+ (R04969, EC 1.3.1.9). Catalysed by enoyl-[acyl-carrier protein] reductase I: PG913_07370; enoyl-[acyl-carrier protein] reductase / trans-2-enoyl-CoA reductase (NAD+): PG913_03905; enoyl-[acyl-carrier protein] reductase II: PG913_04695.
- trans-Hexadec-2-enoyl-[acp] <=> Hexadecanoyl-[acp]. Hexadecanoyl-[acp] + NADP+ <=> trans-Hexadec-2-enoyl-[acp] + NADPH + H+ (R04970, EC 1.3.1.10). Catalysed by enoyl-[acyl-carrier protein] reductase I: PG913_07370.
- (S)-3-Hydroxyhexadecanoyl-CoA <=> 3-Oxopalmitoyl-CoA. (S)-3-Hydroxyhexadecanoyl-CoA + NAD+ <=> 3-Oxopalmitoyl-CoA + NADH + H+ (R04737, EC 1.1.1.35). Catalysed by 3-hydroxyacyl-CoA dehydrogenase: PG913_02880.
- 3-Oxopalmitoyl-CoA <=> Tetradecanoyl-CoA + Acetyl-CoA. Tetradecanoyl-CoA + Acetyl-CoA <=> CoA + 3-Oxopalmitoyl-CoA (R03991, EC 2.3.1.16). Catalysed by acetyl-CoA acyltransferase: PG913_02875.
- (S)-3-Hydroxytetradecanoyl-CoA <=> 3-Oxotetradecanoyl-CoA. (S)-3-Hydroxytetradecanoyl-CoA + NAD+ <=> 3-Oxotetradecanoyl-CoA + NADH (R04739, EC 1.1.1.35). Catalysed by 3-hydroxyacyl-CoA dehydrogenase: PG913_02880.
- 3-Oxotetradecanoyl-CoA <=> Lauroyl-CoA + Acetyl-CoA. Lauroyl-CoA + Acetyl-CoA <=> CoA + 3-Oxotetradecanoyl-CoA (R03858, EC 2.3.1.16). Catalysed by acetyl-CoA acyltransferase: PG913_02875.
- (S)-3-Hydroxydodecanoyl-CoA <=> 3-Oxododecanoyl-CoA. (S)-3-Hydroxydodecanoyl-CoA + NAD+ <=> 3-Oxododecanoyl-CoA + NADH + H+ (R04741, EC 1.1.1.35). Catalysed by 3-hydroxyacyl-CoA dehydrogenase: PG913_02880.
- 3-Oxododecanoyl-CoA <=> Decanoyl-CoA + Acetyl-CoA. Decanoyl-CoA + Acetyl-CoA <=> CoA + 3-Oxododecanoyl-CoA (R04742, EC 2.3.1.16). Catalysed by acetyl-CoA acyltransferase: PG913_02875.
- (S)-Hydroxydecanoyl-CoA <=> 3-Oxodecanoyl-CoA. (S)-Hydroxydecanoyl-CoA + NAD+ <=> 3-Oxodecanoyl-CoA + NADH + H+ (R04743, EC 1.1.1.35). Catalysed by 3-hydroxyacyl-CoA dehydrogenase: PG913_02880.
- 3-Oxodecanoyl-CoA <=> Octanoyl-CoA + Acetyl-CoA. Octanoyl-CoA + Acetyl-CoA <=> CoA + 3-Oxodecanoyl-CoA (R03778, EC 2.3.1.16). Catalysed by acetyl-CoA acyltransferase: PG913_02875.
- (S)-3-Hydroxyoctanoyl-CoA <=> 3-Oxooctanoyl-CoA. (S)-3-Hydroxyoctanoyl-CoA + NAD+ <=> 3-Oxooctanoyl-CoA + NADH + H+ (R04745, EC 1.1.1.35). Catalysed by 3-hydroxyacyl-CoA dehydrogenase: PG913_02880.
- 3-Oxooctanoyl-CoA <=> Hexanoyl-CoA + Acetyl-CoA. Hexanoyl-CoA + Acetyl-CoA <=> CoA + 3-Oxooctanoyl-CoA (R04747, EC 2.3.1.16). Catalysed by acetyl-CoA acyltransferase: PG913_02875.
- (S)-Hydroxyhexanoyl-CoA <=> 3-Oxohexanoyl-CoA. (S)-Hydroxyhexanoyl-CoA + NAD+ <=> 3-Oxohexanoyl-CoA + NADH + H+ (R04748, EC 1.1.1.35). Catalysed by 3-hydroxyacyl-CoA dehydrogenase: PG913_02880.
- 3-Oxohexanoyl-CoA <=> Butanoyl-CoA + Acetyl-CoA. Acetyl-CoA + Butanoyl-CoA <=> CoA + 3-Oxohexanoyl-CoA (R01177, EC 2.3.1.16, 2.3.1.9). Catalysed by acetyl-CoA C-acetyltransferase: PG913_10140; acetyl-CoA acyltransferase: PG913_02875.
- Crotonoyl-CoA <=> (S)-3-Hydroxybutanoyl-CoA. (S)-3-Hydroxybutanoyl-CoA <=> Crotonoyl-CoA + H2O (R03026, EC 4.2.1.150). Catalysed by short-chain-enoyl-CoA hydratase: PG913_00560.
